One subsystem of filtered-Reactions.tbl (DriesClose/Validation-PaRMMoSaHN), a genome-scale metabolic model of an organism or community that the file does not name: 17 reactions and 4 genes.

1. Ethanol:NAD+ oxidoreductase, EC 1.1.1.1
   NAD + Ethanol <-> H+ + NADH + Acetaldehyde  (cytosol)
   Genes: NOEMGP_11310 or NOEMGP_12045
   KEGG R00754; MetaNetX MNXR95725

2. Glycerol:NAD+ oxidoreductase, EC 1.1.1.1
   NAD + Glycerol <-> H+ + NADH + D-Glyceraldehyde  (cytosol)
   Genes: NOEMGP_11310 or NOEMGP_12045
   KEGG R01036; MetaNetX MNXR95709

3. Retinol:NAD+ oxidoreductase, EC 1.1.1.1
   NAD + Retinol <-> H+ + NADH + Retinal  (cytosol)
   Genes: NOEMGP_11310 or NOEMGP_12045
   KEGG R02124; MetaNetX MNXR103439

4. Propane-1,3-diol:NAD+ 1-oxidoreductase, EC 1.1.1.1
   H+ + NADH + Propanal <-> NAD + Optal  (cytosol)
   Genes: NOEMGP_07960 or NOEMGP_11310 or NOEMGP_12045 or NOEMGP_14250
   KEGG R02377; MetaNetX MNXR95727

5. Phenylethylalcohol:NAD+ oxidoreductase, EC 1.1.1.1
   NAD + 2-phenylethanol <-> H+ + NADH + alpha-Tolualdehyde  (cytosol)
   Genes: NOEMGP_11310 or NOEMGP_12045
   KEGG R02611; MetaNetX MNXR95722

6. 4-Hydroxyphenylethanol:NAD+ oxidoreductase, EC 1.1.1.1
   NAD + Tyrosol <-> H+ + NADH + 4-Hydroxyphenylacetaldehyde  (cytosol)
   Genes: NOEMGP_11310 or NOEMGP_12045
   KEGG R04304; MetaNetX MNXR108795

7. rxn03282, EC 1.1.1.1
   NAD + 5beta-Cholestane-3alpha,7alpha,26-triol <-> H+ + NADH + 3alpha,7alpha-Dihydroxy-5beta-cholestan-26-al  (cytosol)
   Genes: NOEMGP_11310 or NOEMGP_12045
   KEGG R04805; MetaNetX MNXR109129

8. 3,4-Dihydroxyphenylethyleneglycol:NAD+ oxidoreductase, EC 1.1.1.1
   NAD + 3,4-Dihydroxyphenylethyleneglycol <-> H+ + NADH + 3,4-Dihydroxymandelaldehyde  (cytosol)
   Genes: NOEMGP_11310 or NOEMGP_12045
   KEGG R04880; MetaNetX MNXR94833

9. 3-Methylbutanol:NAD(P) oxidoreductase, EC 1.1.1.1
   NAD + Isoamyl alcohol <-> H+ + NADH + 3-Methylbutanal  (cytosol)
   Genes: NOEMGP_11310 or NOEMGP_12045
   MetaNetX MNXR95720

10. 1-hydroxymethylnaphthalene:NAD+ oxidoreductase, EC 1.1.1.1
   NAD + 1-Naphthalenemethanol <-> H+ + NADH + 1-Naphthaldehyde  (cytosol)
   Genes: NOEMGP_11310 or NOEMGP_12045
   KEGG R06917; MetaNetX MNXR110642

11. (2-naphthyl)methanol:NAD+ oxidoreductase, EC 1.1.1.1
   NAD + (2-Naphthyl)methanol <-> H+ + NADH + 2-Naphthaldehyde  (cytosol)
   Genes: NOEMGP_11310 or NOEMGP_12045
   KEGG R06927; MetaNetX MNXR110652

12. Trichloroethanol:NAD+ oxidoreductase, EC 1.1.1.1
   H+ + NADH + Chloral hydrate -> H2O + NAD + Trichloroethanol  (cytosol)
   Genes: NOEMGP_11310 or NOEMGP_12045
   KEGG R07105; MetaNetX MNXR110813

13. alcophosphamide:NAD+ oxidoreductase, EC 1.1.1.1
   H+ + NADH + Aldophosphamide <-> NAD + Alcophosphamide  (cytosol)
   Genes: NOEMGP_11310 or NOEMGP_12045
   KEGG R08281; MetaNetX MNXR111836

14. 2-phenyl-1,3-propanediol monocarbamate:NAD+ oxidoreductase, EC 1.1.1.1
   NAD + 2-Phenyl-1,3-propanediol monocarbamate <-> H+ + NADH + 3-Carbamoyl-2-phenylpropionaldehyde  (cytosol)
   Genes: NOEMGP_11310 or NOEMGP_12045
   KEGG R08306; MetaNetX MNXR111858

15. 4-hydroxy-5-phenyltetrahydro-1,3-oxazin-2-one:NAD+ oxidoreductase, EC 1.1.1.1
   NAD + 4-Hydroxy-5-phenyltetrahydro-1,3-oxazin-2-one <-> H+ + NADH + 5-Phenyl-1,3-oxazinane-2,4-dione  (cytosol)
   Genes: NOEMGP_11310 or NOEMGP_12045
   KEGG R08310; MetaNetX MNXR111862

16. trans-3-Chloro-2-propene-1-ol:NAD+ oxidoreductase, EC 1.1.1.1
   NAD + trans-3-Chloro-2-propene-1-ol <-> H+ + NADH + 3-Chloroallyl aldehyde  (cytosol)
   Genes: NOEMGP_11310 or NOEMGP_12045
   KEGG R05233; MetaNetX MNXR109409

17. cis-3-Chloro-2-propene-1-ol:NAD+ oxidoreductase, EC 1.1.1.1
   NAD + cis-3-Chloro-2-propene-1-ol <-> H+ + NADH + cis-3-Chloroallyl aldehyde  (cytosol)
   Genes: NOEMGP_11310 or NOEMGP_12045
   KEGG R05234; MetaNetX MNXR109410

Genes: NOEMGP_11310, NOEMGP_12045, NOEMGP_07960, NOEMGP_14250

Subsystem: noradrenaline and adrenaline degradation